L_lactis_310 (DriesClose/Validation-PaRMMoSaHN): ectoine biosynthesis
Organism: an organism or community that the file does not name
3 reactions and 3 genes.

1. ATP:L-aspartate 4-phosphotransferase, EC 2.7.2.4
   ATP + L-Aspartate <=> ADP + 4-Phospho-L-aspartate  (cytosol)
   Genes: MAHDIM_04450
   KEGG R00480; MetaNetX MNXR96085

2. L-Aspartate-4-semialdehyde:NADP+ oxidoreductase (phosphorylating), EC 1.2.1.11
   Phosphate + NADP + L-Aspartate4-semialdehyde <=> H+ + NADPH + 4-Phospho-L-aspartate  (cytosol)
   Genes: MAHDIM_09135
   KEGG R02291; MetaNetX MNXR96039

3. L-2,4-diaminobutyrate:2-oxoglutarate 4-aminotransferase, EC 2.6.1.76
   L-Glutamate + L-Aspartate4-semialdehyde <=> 2-Oxoglutarate + L-2,4-Diaminobutyrate  (cytosol)
   Genes: MAHDIM_04745
   KEGG R06977; MetaNetX MNXR97074